Pathway: Carbon metabolism - Lutibacter profundi
KEGG pathway lut01200
Organism: Lutibacter profundi (Prokaryotes > Bacteria > Bacteroidota > Lutibacter)
Derived from the reference map by orthology, which does not show that the pathway is active here.
Class: Pathway map

Glycolysis (Embden-Meyerhof pathway), glucose => pyruvate (module M00001, complete in this genome):
1. alpha-D-Glucose => alpha-D-Glucose 6-phosphate. Polyphosphate + alpha-D-Glucose <=> Polyphosphate + alpha-D-Glucose 6-phosphate (R02189, EC 2.7.1.63). Catalysed by polyphosphate glucokinase: Lupro_03605.
2. alpha-D-Glucose 6-phosphate <=> D-Fructose 6-phosphate (R13199, EC 5.3.1.9). Catalysed by glucose-6-phosphate isomerase: pgi (Lupro_09560).
3. D-Fructose 6-phosphate => D-Fructose 1,6-bisphosphate. ATP + D-Fructose 6-phosphate <=> ADP + D-Fructose 1,6-bisphosphate (R00756, EC 2.7.1.11). Catalysed by 6-phosphofructokinase 1: Lupro_12240, Lupro_12660.
4. D-Fructose 1,6-bisphosphate <=> Glycerone phosphate + D-Glyceraldehyde 3-phosphate (R01068, EC 4.1.2.13). Catalysed by fructose-bisphosphate aldolase, class II: Lupro_11190.
5. Glycerone phosphate <=> D-Glyceraldehyde 3-phosphate. D-Glyceraldehyde 3-phosphate <=> Glycerone phosphate (R01015, EC 5.3.1.1). Catalysed by triosephosphate isomerase (TIM): Lupro_11740.
6. D-Glyceraldehyde 3-phosphate <=> 3-Phospho-D-glyceroyl phosphate. D-Glyceraldehyde 3-phosphate + Orthophosphate + NAD+ <=> 3-Phospho-D-glyceroyl phosphate + NADH + H+ (R01061, EC 1.2.1.12). Catalysed by glyceraldehyde 3-phosphate dehydrogenase (phosphorylating): Lupro_00045, Lupro_12245, Lupro_12665.
7. 3-Phospho-D-glyceroyl phosphate <=> 3-Phospho-D-glycerate. ATP + 3-Phospho-D-glycerate <=> ADP + 3-Phospho-D-glyceroyl phosphate (R01512, EC 2.7.2.3). Catalysed by phosphoglycerate kinase: pgk (Lupro_08640).
8. 3-Phospho-D-glycerate <=> 2-Phospho-D-glycerate. 2-Phospho-D-glycerate <=> 3-Phospho-D-glycerate (R01518, EC 5.4.2.12). Catalysed by 2,3-bisphosphoglycerate-independent phosphoglycerate mutase: Lupro_06875.
9. 2-Phospho-D-glycerate <=> Phosphoenolpyruvate. 2-Phospho-D-glycerate <=> Phosphoenolpyruvate + H2O (R00658, EC 4.2.1.11). Catalysed by enolase 1/2/3: eno (Lupro_04940).
10. Phosphoenolpyruvate => Pyruvate. ATP + Pyruvate <=> ADP + Phosphoenolpyruvate (R00200, EC 2.7.1.40). Catalysed by pyruvate kinase: Lupro_09260.

Citrate cycle (TCA cycle, Krebs cycle) (module M00009, complete in this genome):
1. Acetyl-CoA + Oxaloacetate <=> Citrate. Citrate + CoA <=> Acetyl-CoA + H2O + Oxaloacetate (R00351, EC 2.3.3.1). Catalysed by citrate synthase: gltA (Lupro_04930), Lupro_04935.
2. Citrate => Isocitrate. Citrate <=> cis-Aconitate + H2O (R01325, EC 4.2.1.3). Catalysed by aconitate hydratase: Lupro_01520. Then: Isocitrate <=> cis-Aconitate + H2O (R01900, EC 4.2.1.3). Catalysed by aconitate hydratase: Lupro_01520. Alternatively: Citrate <=> Isocitrate (R01324, EC 4.2.1.3). Catalysed by aconitate hydratase: Lupro_01520.
3. Isocitrate => 2-Oxoglutarate. Isocitrate + NADP+ <=> Oxalosuccinate + NADPH + H+ (R01899, EC 1.1.1.42). Catalysed by isocitrate dehydrogenase: Lupro_13005. Then: Oxalosuccinate <=> 2-Oxoglutarate + CO2 (R00268, EC 1.1.1.42). Catalysed by isocitrate dehydrogenase: Lupro_13005. Alternatively: Isocitrate + NADP+ <=> 2-Oxoglutarate + CO2 + NADPH + H+ (R00267, EC 1.1.1.42). Catalysed by isocitrate dehydrogenase: Lupro_13005.
4. 2-Oxoglutarate + Enzyme N6-(lipoyl)lysine => [Dihydrolipoyllysine-residue succinyltransferase] S-succinyldihydrolipoyllysine. 2-Oxoglutarate + Thiamin diphosphate <=> 3-Carboxy-1-hydroxypropyl-ThPP + CO2 (R00621, EC 1.2.4.2). Catalysed by 2-oxoglutarate dehydrogenase E1 component: Lupro_09825. Then: 3-Carboxy-1-hydroxypropyl-ThPP + Enzyme N6-(lipoyl)lysine <=> [Dihydrolipoyllysine-residue succinyltransferase] S-succinyldihydrolipoyllysine + Thiamin diphosphate (R03316, EC 1.2.4.2). Catalysed by 2-oxoglutarate dehydrogenase E1 component: Lupro_09825. Alternatively: 2-Oxoglutarate + Enzyme N6-(lipoyl)lysine <=> [Dihydrolipoyllysine-residue succinyltransferase] S-succinyldihydrolipoyllysine + CO2 (R01700, EC 1.2.4.2). Catalysed by 2-oxoglutarate dehydrogenase E1 component: Lupro_09825.
5. [Dihydrolipoyllysine-residue succinyltransferase] S-succinyldihydrolipoyllysine => Succinyl-CoA + Enzyme N6-(dihydrolipoyl)lysine. Succinyl-CoA + Enzyme N6-(dihydrolipoyl)lysine <=> CoA + [Dihydrolipoyllysine-residue succinyltransferase] S-succinyldihydrolipoyllysine (R02570, EC 2.3.1.61). Catalysed by 2-oxoglutarate dehydrogenase E2 component (dihydrolipoamide succinyltransferase): Lupro_09820, Lupro_12590.
6. Enzyme N6-(dihydrolipoyl)lysine => Enzyme N6-(lipoyl)lysine. Enzyme N6-(dihydrolipoyl)lysine + NAD+ <=> Enzyme N6-(lipoyl)lysine + NADH + H+ (R07618, EC 1.8.1.4). Catalysed by dihydrolipoyl dehydrogenase: Lupro_03770, Lupro_10670.
* Alternative to steps 4-5: 2-Oxoglutarate <=> Succinyl-CoA. 2 Reduced ferredoxin + Succinyl-CoA + CO2 + 2 H+ <=> 2 Oxidized ferredoxin + 2-Oxoglutarate + CoA (R01197, EC 1.2.7.11, 1.2.7.3). Catalysed by 2-oxoglutarate/2-oxoacid ferredoxin oxidoreductase subunit alpha: Lupro_04520, Lupro_10540; 2-oxoglutarate/2-oxoacid ferredoxin oxidoreductase subunit beta: Lupro_04525, Lupro_09980, Lupro_10545; 2-oxoglutarate ferredoxin oxidoreductase subunit delta: Lupro_04515; 2-oxoglutarate ferredoxin oxidoreductase subunit gamma: Lupro_04530.
7. Succinyl-CoA <=> Succinate. ATP + Succinate + CoA <=> ADP + Orthophosphate + Succinyl-CoA (R00405, EC 6.2.1.5). Catalysed by succinyl-CoA synthetase alpha subunit: Lupro_01685; succinyl-CoA synthetase beta subunit: sucC (Lupro_03565).
8. Succinate <=> Fumarate. Quinone + Succinate <=> Hydroquinone + Fumarate (R02164, EC 1.3.5.1). Catalysed by succinate dehydrogenase flavoprotein subunit: sdhA (Lupro_09480), sdhA (Lupro_09495); succinate dehydrogenase iron-sulfur subunit: Lupro_09475, Lupro_09500; succinate dehydrogenase cytochrome b subunit: Lupro_09485, Lupro_09490.
9. Fumarate <=> (S)-Malate. (S)-Malate <=> Fumarate + H2O (R01082, EC 4.2.1.2). Catalysed by fumarate hydratase, class II: fumC (Lupro_01135).
10. (S)-Malate <=> Oxaloacetate. (S)-Malate + NAD+ <=> Oxaloacetate + NADH + H+ (R00342, EC 1.1.1.37). Catalysed by malate dehydrogenase: Lupro_11510.

Pentose phosphate pathway, non-oxidative phase, fructose-6P => ribose-5P (module M00007, complete in this genome):
1. D-Fructose 6-phosphate + D-Glyceraldehyde 3-phosphate <=> D-Erythrose 4-phosphate + D-Xylulose 5-phosphate (R01067, EC 2.2.1.1). Catalysed by transketolase: Lupro_00985, Lupro_01795.
2. D-Erythrose 4-phosphate + D-Fructose 6-phosphate <=> Sedoheptulose 7-phosphate + D-Glyceraldehyde 3-phosphate. Sedoheptulose 7-phosphate + D-Glyceraldehyde 3-phosphate <=> D-Erythrose 4-phosphate + D-Fructose 6-phosphate (R08575, EC 2.2.1.2). Catalysed by transaldolase: Lupro_03925.
3. Sedoheptulose 7-phosphate + D-Glyceraldehyde 3-phosphate <=> D-Ribose 5-phosphate + D-Xylulose 5-phosphate (R01641, EC 2.2.1.1). Catalysed by transketolase: Lupro_00985, Lupro_01795.
4. D-Xylulose 5-phosphate <=> D-Ribulose 5-phosphate. D-Ribulose 5-phosphate <=> D-Xylulose 5-phosphate (R01529, EC 5.1.3.1). Catalysed by ribulose-phosphate 3-epimerase: Lupro_11160.
5. D-Ribulose 5-phosphate <=> D-Ribose 5-phosphate. D-Ribose 5-phosphate <=> D-Ribulose 5-phosphate (R01056, EC 5.3.1.6). Catalysed by ribose 5-phosphate isomerase B: Lupro_08525.

Glycine cleavage system (module M00621, complete in this genome):
1. Glycine + Lipoylprotein <=> [Protein]-S8-aminomethyldihydrolipoyllysine + CO2 (R03425, EC 1.4.4.2). Catalysed by glycine cleavage system P protein (glycine dehydrogenase): Lupro_12370.
2. [Protein]-S8-aminomethyldihydrolipoyllysine + Tetrahydrofolate <=> Dihydrolipoylprotein + 5,10-Methylenetetrahydrofolate + Ammonia (R04125, EC 2.1.2.10). Catalysed by glycine cleavage system T protein (aminomethyltransferase): Lupro_01875.
3. Dihydrolipoylprotein => Lipoylprotein. Dihydrolipoylprotein + NAD+ <=> Lipoylprotein + NADH + H+ (R03815, EC 1.8.1.4). Catalysed by dihydrolipoyl dehydrogenase: Lupro_03770, Lupro_10670.
4. From the substrate of step 2: Glycine + Tetrahydrofolate => Ammonia + 5,10-Methylenetetrahydrofolate. Glycine + Tetrahydrofolate + NAD+ <=> 5,10-Methylenetetrahydrofolate + Ammonia + CO2 + NADH + H+ (R01221, EC 1.4.1.27). Catalysed by glycine cleavage system P protein (glycine dehydrogenase): Lupro_12370; dihydrolipoyl dehydrogenase: Lupro_03770, Lupro_10670; glycine cleavage system T protein (aminomethyltransferase): Lupro_01875; glycine cleavage system H protein: Lupro_07200.

Pyruvate oxidation, pyruvate => acetyl-CoA (module M00307, complete in this genome):
1. Pyruvate + Thiamin diphosphate => 2-(alpha-Hydroxyethyl)thiamine diphosphate. Pyruvate + Thiamin diphosphate <=> 2-(alpha-Hydroxyethyl)thiamine diphosphate + CO2 (R00014, EC 1.2.4.1). Catalysed by pyruvate dehydrogenase E1 component subunit alpha: Lupro_12365; pyruvate dehydrogenase E1 component subunit beta: Lupro_06465.
2. 2-(alpha-Hydroxyethyl)thiamine diphosphate + Enzyme N6-(lipoyl)lysine <=> [Dihydrolipoyllysine-residue acetyltransferase] S-acetyldihydrolipoyllysine + Thiamin diphosphate (R03270, EC 1.2.4.1). Catalysed by pyruvate dehydrogenase E1 component subunit alpha: Lupro_12365; pyruvate dehydrogenase E1 component subunit beta: Lupro_06465.
3. [Dihydrolipoyllysine-residue acetyltransferase] S-acetyldihydrolipoyllysine => Acetyl-CoA + Enzyme N6-(dihydrolipoyl)lysine. Acetyl-CoA + Enzyme N6-(dihydrolipoyl)lysine <=> CoA + [Dihydrolipoyllysine-residue acetyltransferase] S-acetyldihydrolipoyllysine (R02569, EC 2.3.1.12). Catalysed by pyruvate dehydrogenase E2 component (dihydrolipoyllysine-residue acetyltransferase): Lupro_12360.
* Alternative to steps 1-3: Pyruvate => Acetyl-CoA. Pyruvate + CoA + NAD+ <=> Acetyl-CoA + CO2 + NADH + H+ (R00209, EC 1.2.1.104). Catalysed by pyruvate dehydrogenase E1 component subunit alpha: Lupro_12365; pyruvate dehydrogenase E1 component subunit beta: Lupro_06465; dihydrolipoyl dehydrogenase: Lupro_03770, Lupro_10670; pyruvate dehydrogenase E2 component (dihydrolipoyllysine-residue acetyltransferase): Lupro_12360. Alternatively: 2 Reduced ferredoxin + Acetyl-CoA + CO2 + 2 H+ <=> 2 Oxidized ferredoxin + Pyruvate + CoA (R01196, EC 1.2.7.1, 1.2.7.11). Catalysed by 2-oxoglutarate/2-oxoacid ferredoxin oxidoreductase subunit alpha: Lupro_04520, Lupro_10540; 2-oxoglutarate/2-oxoacid ferredoxin oxidoreductase subunit beta: Lupro_04525, Lupro_09980, Lupro_10545; pyruvate-ferredoxin/flavodoxin oxidoreductase: Lupro_00440. Alternatively: Pyruvate + CoA + Oxidized flavodoxin <=> Acetyl-CoA + CO2 + Reduced flavodoxin (R10866, EC 1.2.8.1). Catalysed by pyruvate-ferredoxin/flavodoxin oxidoreductase: Lupro_00440.
4. Enzyme N6-(dihydrolipoyl)lysine => Enzyme N6-(lipoyl)lysine. Reaction R07618 (Lupro_03770, Lupro_10670), as in step 6 of module M00009.

Phosphate acetyltransferase-acetate kinase pathway, acetyl-CoA => acetate (module M00579, complete in this genome):
1. Acetyl-CoA <=> Acetyl phosphate. Acetyl-CoA + Orthophosphate <=> CoA + Acetyl phosphate (R00230, EC 2.3.1.8). Catalysed by phosphate acetyltransferase: Lupro_01125.
2. Acetyl phosphate <=> Acetate. ATP + Acetate <=> ADP + Acetyl phosphate (R00315, EC 2.7.2.1). Catalysed by acetate kinase: Lupro_01130.

CAM (Crassulacean acid metabolism), light (module M00169, complete in this genome):
1. (S)-Malate <=> Pyruvate + CO2. (S)-Malate + NADP+ <=> Pyruvate + CO2 + NADPH + H+ (R00216, EC 1.1.1.40). Catalysed by malate dehydrogenase (oxaloacetate-decarboxylating)(NADP+): Lupro_07215.
2. Pyruvate => Phosphoenolpyruvate. ATP + Pyruvate + Orthophosphate <=> AMP + Phosphoenolpyruvate + Diphosphate (R00206, EC 2.7.9.1). Catalysed by pyruvate, orthophosphate dikinase: Lupro_01255.

Reductive pentose phosphate cycle (Calvin cycle) (module M00165, partly present):
1. CO2 + D-Ribulose 1,5-bisphosphate => 3-Phospho-D-glycerate. Reaction R00024. No gene is listed for this step.
2. 3-Phospho-D-glycerate <=> 3-Phospho-D-glyceroyl phosphate. Reaction R01512 (pgk), as in step 7 of module M00001.
3. 3-Phospho-D-glyceroyl phosphate <=> D-Glyceraldehyde 3-phosphate. Reaction R01061 (Lupro_00045, Lupro_12245, Lupro_12665), as in step 6 of module M00001.
4. D-Glyceraldehyde 3-phosphate <=> Glycerone phosphate. Reaction R01015 (Lupro_11740), as in step 5 of module M00001.
5. D-Glyceraldehyde 3-phosphate + Glycerone phosphate <=> D-Fructose 1,6-bisphosphate. Reaction R01068 (Lupro_11190), as in step 4 of module M00001.
6. D-Fructose 1,6-bisphosphate => D-Fructose 6-phosphate. D-Fructose 1,6-bisphosphate + H2O <=> D-Fructose 6-phosphate + Orthophosphate (R00762, EC 3.1.3.11). Catalysed by fructose-1,6-bisphosphatase I: Lupro_07755.
7. D-Fructose 6-phosphate + D-Glyceraldehyde 3-phosphate <=> D-Erythrose 4-phosphate + D-Xylulose 5-phosphate. Reaction R01067 (Lupro_00985, Lupro_01795), as in step 1 of module M00007.
8. D-Erythrose 4-phosphate + Glycerone phosphate => Sedoheptulose 1,7-bisphosphate. Sedoheptulose 1,7-bisphosphate <=> Glycerone phosphate + D-Erythrose 4-phosphate (R01829, EC 4.1.2.13). Catalysed by fructose-bisphosphate aldolase, class II: Lupro_11190.
9. From the product of step 7: D-Erythrose 4-phosphate + D-Fructose 6-phosphate <=> Sedoheptulose 7-phosphate + D-Glyceraldehyde 3-phosphate. Reaction R08575 (Lupro_03925), as in step 2 of module M00007.
10. From the product of step 8: Sedoheptulose 1,7-bisphosphate => Sedoheptulose 7-phosphate. Reaction R01845. No gene is listed for this step.
11. Sedoheptulose 7-phosphate + D-Glyceraldehyde 3-phosphate <=> D-Ribose 5-phosphate + D-Xylulose 5-phosphate. Reaction R01641 (Lupro_00985, Lupro_01795), as in step 3 of module M00007.
12. D-Ribose 5-phosphate <=> D-Ribulose 5-phosphate. Reaction R01056 (Lupro_08525), as in step 5 of module M00007.
13. From the product of step 11: D-Xylulose 5-phosphate <=> D-Ribulose 5-phosphate. Reaction R01529 (Lupro_11160), as in step 4 of module M00007.
14. D-Ribulose 5-phosphate => D-Ribulose 1,5-bisphosphate. Reaction R01523. No gene is listed for this step.

Propanoyl-CoA metabolism, propanoyl-CoA => succinyl-CoA (module M00741, partly present):
1. Propanoyl-CoA => (S)-Methylmalonyl-CoA. ATP + Propanoyl-CoA + HCO3- <=> ADP + Orthophosphate + (S)-Methylmalonyl-CoA (R01859, EC 6.4.1.3). Catalysed by propionyl-CoA carboxylase beta subunit: Lupro_11755.
2. (S)-Methylmalonyl-CoA => (R)-Methylmalonyl-CoA. (R)-Methylmalonyl-CoA <=> (S)-Methylmalonyl-CoA (R02765, EC 5.1.99.1). Catalysed by methylmalonyl-CoA/ethylmalonyl-CoA epimerase: Lupro_10020.
3. (R)-Methylmalonyl-CoA <=> Succinyl-CoA (R00833, EC 5.4.99.2). Catalysed by methylmalonyl-CoA mutase: Lupro_05470, Lupro_05475.

Serine biosynthesis, glycerate-3P => serine (module M00020, partly present):
1. 3-Phospho-D-glycerate => 3-Phosphonooxypyruvate. 3-Phospho-D-glycerate + NAD+ <=> 3-Phosphonooxypyruvate + NADH + H+ (R01513, EC 1.1.1.95). Catalysed by D-3-phosphoglycerate dehydrogenase / 2-oxoglutarate reductase: Lupro_01395, Lupro_07730.
2. 3-Phosphonooxypyruvate => O-Phospho-L-serine. O-Phospho-L-serine + 2-Oxoglutarate <=> 3-Phosphonooxypyruvate + L-Glutamate (R04173, EC 2.6.1.52). Catalysed by phosphoserine aminotransferase: Lupro_01400.
3. O-Phospho-L-serine => L-Serine. Reaction R00582. No gene is listed for this step.

C4-dicarboxylic acid cycle, phosphoenolpyruvate carboxykinase type (module M00170, partly present):
1. Phosphoenolpyruvate => Oxaloacetate. Orthophosphate + Oxaloacetate <=> H2O + Phosphoenolpyruvate + CO2 (R00345, EC 4.1.1.31). Catalysed by phosphoenolpyruvate carboxylase: Lupro_10650.
2. Oxaloacetate <=> L-Aspartate. Reaction R00355. No gene is listed for this step.
3. L-Aspartate <=> Oxaloacetate. Reaction R00355. No gene is listed for this step.
4. Oxaloacetate => Phosphoenolpyruvate. ATP + Oxaloacetate <=> ADP + Phosphoenolpyruvate + CO2 (R00341, EC 4.1.1.49). Catalysed by phosphoenolpyruvate carboxykinase (ATP): Lupro_05980.

Further reactions:
* Acetyl-CoA => Malonyl-CoA. ATP + Acetyl-CoA + HCO3- <=> ADP + Orthophosphate + Malonyl-CoA (R00742, EC 6.4.1.2). Catalysed by acetyl-CoA carboxylase, biotin carboxylase subunit: Lupro_10235; acetyl-CoA carboxylase carboxyl transferase subunit alpha: Lupro_04335; acetyl-CoA carboxylase carboxyl transferase subunit beta: Lupro_11185; acetyl-CoA carboxylase biotin carboxyl carrier protein: Lupro_10230.
* Crotonoyl-CoA <=> (S)-3-Hydroxybutanoyl-CoA. (S)-3-Hydroxybutanoyl-CoA <=> Crotonoyl-CoA + H2O (R03026, EC 4.2.1.150). Catalysed by short-chain-enoyl-CoA hydratase: Lupro_07545.
* (S)-3-Hydroxybutanoyl-CoA <=> Acetoacetyl-CoA. (S)-3-Hydroxybutanoyl-CoA + NAD+ <=> Acetoacetyl-CoA + NADH + H+ (R01975, EC 1.1.1.35). Catalysed by 3-hydroxyacyl-CoA dehydrogenase: Lupro_12865.
* Acetoacetyl-CoA <=> Acetyl-CoA. 2 Acetyl-CoA <=> CoA + Acetoacetyl-CoA (R00238, EC 2.3.1.9). Catalysed by acetyl-CoA C-acetyltransferase: Lupro_00255.
* (2S)-Ethylmalonyl-CoA <=> (2R)-Ethylmalonyl-CoA (R09979, EC 5.1.99.1). Catalysed by methylmalonyl-CoA/ethylmalonyl-CoA epimerase: Lupro_10020.
* Glycine => L-Serine. 5,10-Methylenetetrahydrofolate + Glycine + H2O <=> Tetrahydrofolate + L-Serine (R00945, EC 2.1.2.1). Catalysed by glycine hydroxymethyltransferase: glyA (Lupro_01850).
* Coenzyme M 7-mercaptoheptanoylthreonine-phosphate heterodisulfide => Coenzyme B + Coenzyme M. Coenzyme M 7-mercaptoheptanoylthreonine-phosphate heterodisulfide + Dihydromethanophenazine <=> Coenzyme B + Coenzyme M + Methanophenazine (R04540, EC 1.8.98.1). Catalysed by heterodisulfide reductase subunit D: Lupro_12705.
* Acetate => Acetyl-CoA. ATP + Acetate + CoA <=> AMP + Diphosphate + Acetyl-CoA (R00235, EC 6.2.1.1). Catalysed by acetyl-CoA synthetase: Lupro_04265, Lupro_08350.
* Formate + Tetrahydrofolate => 10-Formyltetrahydrofolate. Tetrahydrofolate + Formate + ATP <=> ADP + Orthophosphate + 10-Formyltetrahydrofolate (R00943, EC 6.3.4.3). Catalysed by formate--tetrahydrofolate ligase: Lupro_11505.
* 10-Formyltetrahydrofolate => 5,10-Methenyltetrahydrofolate. 5,10-Methenyltetrahydrofolate + H2O <=> 10-Formyltetrahydrofolate + H+ (R01655, EC 3.5.4.9). Catalysed by methylenetetrahydrofolate dehydrogenase (NADP+) / methenyltetrahydrofolate cyclohydrolase: Lupro_04145.
* 5,10-Methenyltetrahydrofolate => 5,10-Methylenetetrahydrofolate. 5,10-Methylenetetrahydrofolate + NADP+ <=> 5,10-Methenyltetrahydrofolate + NADPH (R01220, EC 1.5.1.5). Catalysed by methylenetetrahydrofolate dehydrogenase (NADP+) / methenyltetrahydrofolate cyclohydrolase: Lupro_04145.
* 5,10-Methylenetetrahydrofolate => 5-Methyltetrahydrofolate. 5-Methyltetrahydrofolate + NAD+ <=> 5,10-Methylenetetrahydrofolate + NADH + H+ (R07168, EC 1.5.1.54). Catalysed by methylenetetrahydrofolate reductase (NADH): Lupro_06325.
* L-Serine => O-Acetyl-L-serine. L-Serine + Acetyl-CoA <=> O-Acetyl-L-serine + CoA (R00586, EC 2.3.1.30). Catalysed by serine O-acetyltransferase: Lupro_10815.
* D-Ribose 5-phosphate <=> 5-Phospho-alpha-D-ribose 1-diphosphate. ATP + D-Ribose 5-phosphate <=> AMP + 5-Phospho-alpha-D-ribose 1-diphosphate (R01049, EC 2.7.6.1). Catalysed by ribose-phosphate pyrophosphokinase: Lupro_08920.
* (Z)-But-2-ene-1,2,3-tricarboxylate <=> (2S,3R)-3-Hydroxybutane-1,2,3-tricarboxylate. (2S,3R)-3-Hydroxybutane-1,2,3-tricarboxylate <=> (Z)-But-2-ene-1,2,3-tricarboxylate + H2O (R04425, EC 4.2.1.99). Catalysed by aconitate hydratase A / 2-methylisocitrate dehydratase: Lupro_01520.
* (S)-3-Hydroxybutanoyl-CoA <=> Acetoacetyl-CoA. (S)-3-Hydroxybutanoyl-CoA + NADP+ <=> Acetoacetyl-CoA + NADPH + H+ (R01976, EC 1.1.1.157). Catalysed by 3-hydroxybutyryl-CoA dehydrogenase: Lupro_01225.
* 2-Oxoglutarate => Succinyl-CoA. 2-Oxoglutarate + CoA + NAD+ <=> Succinyl-CoA + CO2 + NADH + H+ (R08549, EC 1.2.1.105). Catalysed by 2-oxoglutarate dehydrogenase E1 component: Lupro_09825; dihydrolipoyl dehydrogenase: Lupro_03770, Lupro_10670; 2-oxoglutarate dehydrogenase E2 component (dihydrolipoamide succinyltransferase): Lupro_09820, Lupro_12590.
* alpha-D-Glucose 6-phosphate <=> beta-D-Fructose 6-phosphate (R02740, EC 5.3.1.9). Catalysed by glucose-6-phosphate isomerase: pgi.
* L-Serine => Ammonia + Pyruvate. L-Serine <=> Pyruvate + Ammonia (R00220, EC 4.3.1.17, 4.3.1.19). Catalysed by L-serine dehydratase: Lupro_04545; threonine dehydratase: Lupro_10860.
* Formate => CO2. Formate + NAD+ <=> H+ + CO2 + NADH (R00519, EC 1.17.1.9). Catalysed by formate dehydrogenase major subunit: Lupro_00305.

Modules complete in this genome:
* Citrate cycle, first carbon oxidation, oxaloacetate => 2-oxoglutarate (M00010)
* Citrate cycle, second carbon oxidation, 2-oxoglutarate => oxaloacetate (M00011)
* Glycolysis, core module involving three-carbon compounds (M00002)
* PRPP biosynthesis, ribose-5P => PRPP (M00005)
* Glycolysis (Embden-Meyerhof pathway), glucose => pyruvate (M00001)
* Pentose phosphate pathway, non-oxidative phase, fructose-6P => ribose-5P (M00007)
* Citrate cycle (TCA cycle, Krebs cycle) (M00009)
* Glycine cleavage system (M00621)
* Phosphate acetyltransferase-acetate kinase pathway, acetyl-CoA => acetate (M00579)
* CAM (Crassulacean acid metabolism), dark (M00168)
* Pyruvate oxidation, pyruvate => acetyl-CoA (M00307)
* CAM (Crassulacean acid metabolism), light (M00169)
